# Glyoxylate and dicarboxylate metabolism - Campylobacter fetus subsp. fetus 04/554
KEGG pathway cft00630
Organism: Campylobacter fetus subsp. fetus 04/554 (Prokaryotes > Bacteria > Campylobacterota > Campylobacter)
The steps and any description are KEGG's general ones. This genome's genes are matched to them by orthology.
Class: Metabolism > Carbohydrate metabolism

## Glyoxylate cycle (module M00012, partly present)
Step 1: Acetyl-CoA + Oxaloacetate <=> Citrate. Citrate + CoA <=> Acetyl-CoA + H2O + Oxaloacetate (R00351, EC 2.3.3.1). Catalysed by citrate synthase: gltA (CFF04554_0179).
Step 2: Citrate <=> cis-Aconitate. Citrate <=> cis-Aconitate + H2O (R01325, EC 4.2.1.3). Catalysed by aconitate hydratase 2 / 2-methylisocitrate dehydratase: acnB (CFF04554_0987).
Step 3: cis-Aconitate <=> Isocitrate. Isocitrate <=> cis-Aconitate + H2O (R01900, EC 4.2.1.3). Catalysed by aconitate hydratase 2 / 2-methylisocitrate dehydratase: acnB.
Step 4: Isocitrate => Glyoxylate. Reaction R00479. No gene is listed for this step.
Step 5: Acetyl-CoA + Glyoxylate => (S)-Malate. Reaction R00472 or R00473 then R10612. No gene is listed for this step.
Step 6: (S)-Malate <=> Oxaloacetate. (S)-Malate + NAD+ <=> Oxaloacetate + NADH + H+ (R00342, EC 1.1.1.37). Catalysed by malate dehydrogenase: mdh (CFF04554_0913).

## Further reactions
2-Phosphoglycolate => Glycolate. 2-Phosphoglycolate + H2O <=> Glycolate + Orthophosphate (R01334, EC 3.1.3.18). Catalysed by phosphoglycolate phosphatase: CFF04554_0390, CFF04554_0916.
Glycolate + Oxygen <=> Glyoxylate + Hydrogen peroxide (R00475, EC 1.1.3.15). Catalysed by glycolate dehydrogenase FAD-linked subunit: CFF04554_0702; glycolate dehydrogenase iron-sulfur subunit: glpC (CFF04554_1577).
Hydrogen peroxide => Oxygen. 2 Hydrogen peroxide <=> Oxygen + 2 H2O (R00009, EC 1.11.1.6). Catalysed by catalase: katA (CFF04554_1045), CFF04554_1761.
Glycine => L-Serine. 5,10-Methylenetetrahydrofolate + Glycine + H2O <=> Tetrahydrofolate + L-Serine (R00945, EC 2.1.2.1). Catalysed by glycine hydroxymethyltransferase: glyA (CFF04554_1168).
Formate <=> CO2. Formate + NAD+ <=> H+ + CO2 + NADH (R00519, EC 1.17.1.9). Catalysed by formate dehydrogenase major subunit: fdhE (CFF04554_1553); formate dehydrogenase iron-sulfur subunit: fdhF (CFF04554_1552); formate dehydrogenase subunit gamma: fdhC (CFF04554_1495).
Glycolaldehyde <=> Glycolate. Glycolaldehyde + NAD+ + H2O <=> Glycolate + NADH + H+ (R01333, EC 1.2.1.21). Catalysed by lactaldehyde dehydrogenase / glycolaldehyde dehydrogenase: aldA (CFF04554_0070).
Glycolate => Glyoxylate. Glycolate + Acceptor <=> Glyoxylate + Reduced acceptor (R00476, EC 1.1.99.14). Catalysed by glycolate dehydrogenase FAD-linked subunit: CFF04554_0702; glycolate dehydrogenase iron-sulfur subunit: glpC.
L-Glutamate => L-Glutamine. ATP + L-Glutamate + Ammonia <=> ADP + Orthophosphate + L-Glutamine (R00253, EC 6.3.1.2). Catalysed by glutamine synthetase: glnA (CFF04554_1042).
N-Formylderivatives => Formate. 10-Formyltetrahydrofolate + H2O <=> Formate + Tetrahydrofolate (R00944, EC 3.5.1.10). Catalysed by formyltetrahydrofolate deformylase: purU (CFF04554_0828).
